# Cardiolipin Biosynthesis CL(20:5(5Z,8Z,11Z,14Z,17Z)/16:1(9Z)/18:2(9Z,12Z)/20:5(5Z,8Z,11Z,14Z,17Z)) (SMP0689322)

Organism: Rattus norvegicus
Category: Metabolite Pathway / Metabolic

## Description
Cardiolipin (CL) is an important component of the inner mitochondrial membrane where it constitutes about 20% of the total lipid composition. It is essential for the optimal function of numerous enzymes that are involved in mitochondrial energy metabolism (Wikipedia). Cardiolipin biosynthesis occurs mainly in the mitochondria, but there also exists an alternative synthesis route for CDP-diacylglycerol that takes place in the endoplasmic reticulum. This second route may supplement this pathway. All membrane-localized enzymes are coloured dark green in the image. First, dihydroxyacetone phosphate (or glycerone phosphate) from glycolysis is used by the cytosolic enzyme glycerol-3-phosphate dehydrogenase [NAD(+)] to synthesize sn-glycerol 3-phosphate. Second, the mitochondrial outer membrane enzyme glycerol-3-phosphate acyltransferase esterifies an acyl-group to the sn-1 position of sn-glycerol 3-phosphate to form 1-acyl-sn-glycerol 3-phosphate (lysophosphatidic acid or LPA). Third, the enzyme 1-acyl-sn-glycerol-3-phosphate acyltransferase converts LPA into phosphatidic acid (PA or 1,2-diacyl-sn-glycerol 3-phosphate) by esterifying an acyl-group to the sn-2 position of the glycerol backbone. PA is then transferred to the inner mitochondrial membrane to continue cardiolipin synthesis. Fourth, magnesium-dependent phosphatidate cytidylyltransferase catalyzes the conversion of PA into CDP-diacylglycerol. Fifth, CDP-diacylglycerol--glycerol-3-phosphate 3-phosphatidyltransferase synthesizes phosphatidylglycerophosphate (PGP). Sixth, phosphatidylglycerophosphatase and protein-tyrosine phosphatase dephosphorylates PGP to form phosphatidylglycerol (PG). Last, cardiolipin synthase catalyzes the synthesis of cardiolipin by transferring a phosphatidyl group from a second CDP-diacylglycerol to PG. It requires a divalent metal cation cofactor.

## References
PMID 15057822, PMID 22673903, PMID 15489334, PMID 15632090